One subsystem of bin_155 (David-Lee86/min-com-choc), a genome-scale metabolic model of an organism or community that the file does not name: 6 reactions and 23 genes.

1. Carbon-dioxide:L-glutamine amido-ligase (ADP-forming,
   2 ATP + L-glutamine + hydrogencarbonate + H2O -> L-glutamate + carbamoyl phosphate + 2 ADP + phosphate + 2 H+  (cytosol)
   Genes: (bin_155_contig637_3976_4131_+) or (bin_155_contig241_2071_2289_-) or (bin_155_contig592_940_1323_-) or (bin_155_contig637_4106_4333_+) or (bin_155_contig592_268_534_-) or (bin_155_contig592_1446_1577_-) or (bin_155_contig592_2126_2335_-) or (bin_155_contig637_4465_4611_+) or (bin_155_contig637_3127_3330_+) or (bin_155_contig592_57_242_-) or (bin_155_contig592_1702_2100_-) or (bin_155_contig637_3455_3655_+) or (bin_155_contig592_2338_2526_-) or (bin_155_contig241_1034_2026_-) or (bin_155_contig637_1923_2627_+) or (bin_155_contig637_1597_1773_+) or (bin_155_contig637_1298_1594_+)

2. Carbamoyl-phosphate:L-aspartate carbamoyltransferase
   L-aspartate + carbamoyl phosphate -> H+ + N-carbamoyl-L-aspartate + phosphate  (cytosol)
   Genes: (bin_155_contig592_268_534_-) or (bin_155_contig592_1446_1577_-) or (bin_155_contig592_2126_2335_-) or (bin_155_contig592_1702_2100_-) or (bin_155_contig592_2338_2526_-) or (bin_155_contig592_940_1323_-) or (bin_155_contig592_57_242_-)

3. dihydroorotase
   H+ + N-carbamoyl-L-aspartate -> (S)-dihydroorotate + H2O  (cytosol)
   Genes: (bin_155_contig592_268_534_-) or (bin_155_contig592_1446_1577_-) or (bin_155_contig592_2126_2335_-) or (bin_155_contig592_1702_2100_-) or (bin_155_contig592_2338_2526_-) or (bin_155_contig592_940_1323_-) or (bin_155_contig592_57_242_-)

4. (S)-Dihydroorotate:oxygen oxidoreductase
   (S)-dihydroorotate + fumarate -> orotate + succinate  (cytosol)
   Genes: (bin_155_contig877_232_555_-) or (bin_155_contig877_1971_2561_-) or (bin_155_contig877_4755_5048_-) or (bin_155_contig877_548_1297_-)

5. Orotidine-5'-phosphate:pyrophosphate phosphoribosyltransferase
   5-phospho-α-D-ribose 1-diphosphate + orotate -> orotidine 5'-phosphate + diphosphate  (cytosol)
   Genes: (bin_155_contig1043_4400_4606_-) or (bin_155_contig1043_4584_5057_-)

6. Orotidine-5'-phosphate carboxy-lyase
   H+ + orotidine 5'-phosphate -> CO2 + UMP  (cytosol)

Subsystem: UMP biosynthesis II